beta-Alanine metabolism in Brevibacterium mcbrellneri ATCC 49030
Subsystem of 585530.3 (emmamglass/ProbioticsAndWomensHealth), a genome-scale metabolic model of Brevibacterium mcbrellneri ATCC 49030. It holds 6 reactions and 16 genes.
The model file names no subsystems; reactions are grouped by the subsystem or pathway that their identifiers have in BiGG, VMH, KEGG or MetaCyc, so a group may be only a fragment of its pathway.
Identifiers like bly:A2T55_06160 are KEGG genes, often of other species, which seem to stand in for this genome's matching genes.

1. 3-Hydroxypropionyl-CoA hydro-lyase (rxn32064_c), EC 4.2.1.116, 4.2.1.17
   3-Hydroxypropanoyl-CoA <=> Acrylyl-CoA + H2O  (cytosol)
   Genes: bly:A2T55_06160 or blut:EW640_07465 or cai:Caci_4435 or blut:EW640_06515 or bri:FDF13_02495 or bly:A2T55_03300

2. Propanoyl-Coa:(Acceptor) 2,3-Oxidoreductase (rxn32155_c), EC 1.3.99.3
   FADH2 + Acrylyl-CoA => FAD + Propionyl-CoA  (cytosol)
   Genes: nfr:ERS450000_04541 or blin:BLSMQ_1364 or bly:A2T55_03305 or fre:Franean1_4497

3. 3-aminopropanal:NAD+ oxidoreductase (rxn31895_c), EC 1.2.1.-, 1.2.1.19, 1.2.1.3
   3-Aminopropanal + H2O + NAD <=> NADH + 2 H+ + beta-Alanine  (cytosol)
   Genes: bly:A2T55_03695 or bly:A2T55_14780 or vbo:CKY39_11215

4. 3-Aminopropanoate:2-oxoglutarate aminotransferase (rxn28267_c), EC 2.6.1.19, 2.6.1.55
   beta-Alanine + 2-Oxoglutarate <=> 3-Oxopropanoate + L-Glutamate  (cytosol)
   Genes: bri:FDF13_05730 or bri:FDF13_05905

5. 3-Oxopropanoate:NAD+ oxidoreductase (decarboxylating, (rxn23817_c), EC 1.2.1.18, 1.2.1.27
   NAD + CoA + 3-Oxopropanoate <=> NADH + CO2 + Acetyl-CoA  (cytosol)
   Genes: amq:AMETH_3894

6. 3-Oxopropanoate:NADP+ oxidoreductase (decarboxylating, (rxn37807_c), EC 1.2.1.18
   NADP + CoA + 3-Oxopropanoate <=> NADPH + CO2 + Acetyl-CoA  (cytosol)
   Genes: amq:AMETH_3894